Inositol phosphate metabolism - Anaplasma phagocytophilum HZ2
KEGG pathway apy00562
Organism: Anaplasma phagocytophilum HZ2 (Prokaryotes > Bacteria > Alphaproteobacteria > Anaplasma)
Projected from a reference pathway through KEGG orthologs, so not all of it need apply to this organism.
Class: Metabolism > Carbohydrate metabolism

## Reactions
1D-myo-Inositol 3-phosphate => myo-Inositol. 1D-myo-Inositol 3-phosphate + H2O <=> myo-Inositol + Orthophosphate (R01187, EC 3.1.3.25). Catalysed by myo-inositol-1(or 4)-monophosphatase: YYU_02650.
Inositol 1-phosphate => myo-Inositol. Inositol 1-phosphate + H2O <=> myo-Inositol + Orthophosphate (R01185, EC 3.1.3.25). Catalysed by myo-inositol-1(or 4)-monophosphatase: YYU_02650.
Glycerone phosphate => D-Glyceraldehyde 3-phosphate. D-Glyceraldehyde 3-phosphate <=> Glycerone phosphate (R01015, EC 5.3.1.1). Catalysed by triosephosphate isomerase (TIM): YYU_02965.
myo-Inositol 4-phosphate => myo-Inositol. myo-Inositol 4-phosphate + H2O <=> myo-Inositol + Orthophosphate (R01186, EC 3.1.3.25). Catalysed by myo-inositol-1(or 4)-monophosphatase: YYU_02650.
